A KEGG organism pathway
Organism: Listeria monocytogenes J1816 (serotype 4b) (Prokaryotes > Bacteria > Bacilli > Listeria)
The steps and any description are KEGG's general ones. This genome's genes are matched to them by orthology.

Reactions:
trans-3-Chloro-2-propene-1-ol => trans-3-Chloroallyl aldehyde. trans-3-Chloro-2-propene-1-ol + NAD+ <=> trans-3-Chloroallyl aldehyde + NADH + H+ (R05233, EC 1.1.1.1). Catalysed by acetaldehyde dehydrogenase / alcohol dehydrogenase: LM220_19835.
cis-3-Chloro-2-propene-1-ol => cis-3-Chloroallyl aldehyde. cis-3-Chloro-2-propene-1-ol + NAD+ <=> cis-3-Chloroallyl aldehyde + NADH + H+ (R05234, EC 1.1.1.1). Catalysed by acetaldehyde dehydrogenase / alcohol dehydrogenase: LM220_19835.

This pathway is Chloroalkane and chloroalkene degradation - Listeria monocytogenes J1816 (serotype 4b).
KEGG pathway lmoj00625
Class: Metabolism > Xenobiotics biodegradation and metabolism
